One subsystem of AGORA2 Cutibacterium acnes HL053PA1, a genome-scale metabolic model of Cutibacterium acnes HL053PA1, version 2.01: 72 reactions and 47 genes.

1. 2,3-Cyclic UMP 3-nucleotidohydrolase, EC 3.1.4.16
   2,3-cyclic UMP(1-) + H2O -> 3-UMP(2-) + H+  (cytosol)
   Genes: HMPREF9564_RS01200

2. 2,3-Cyclic CMP 3-nucleotidohydrolase, EC 3.1.4.16
   2,3-Cyclic CMP + H2O -> 3-cmp + H+  (cytosol)
   Genes: HMPREF9564_RS01200

3. 2,3-Cyclic AMP 3-nucleotidohydrolase, EC 3.1.4.16
   2,3-Cyclic AMP + H2O -> 3-AMP(2-) + H+  (cytosol)
   Genes: HMPREF9564_RS01200

4. 2,3-Cyclic GMP 3-nucleotidohydrolase, EC 3.1.4.16
   2,3-Cyclic GMP + H2O -> 3-GMP + H+  (cytosol)
   Genes: HMPREF9564_RS01200

5. Adenylate Kinase, EC 2.7.4.3
   AMP + ATP <-> 2 ADP  (cytosol)
   Genes: 765066.3.2245_17.peg

6. Adentylate Kinase (GTP), EC 2.7.4.10, 2.7.4.4
   AMP + GTP <-> ADP + GDP  (cytosol)
   Genes: 765066.3.2245_17.peg

7. Adenylate Cyclase, EC 4.6.1.1
   ATP -> 3,5-cyclic AMP(1-) + Diphosphate  (cytosol)
   Genes: HMPREF9564_RS07065 or HMPREF9564_RS07065

8. ADPribose Diphosphatase, EC 3.6.1.13
   ADPribose + H2O -> AMP + 2 H+ + alpha-D-Ribose 5-phosphate  (cytosol)
   Genes: HMPREF9564_RS00440 or WP_002516495.1

9. Adenylosuccinate Synthase, EC 6.3.4.4
   L-aspartate + GTP + IMP -> N6-(1,2-Dicarboxyethyl)-AMP + GDP + 2 H+ + phosphate  (cytosol)
   Genes: 765066.3.371.peg

10. 3, 5-Bisphosphate Nucleotidase, EC 3.1.3.7, 3.1.3.97
   H2O + adenosine 3,5-bismonophosphate(4-) -> AMP + phosphate  (cytosol)

11. ATPcytidine 5-Phosphotransferase, EC 2.7.1.213, 2.7.1.48
   ATP + Cytidine -> ADP + CMP + H+  (cytosol)
   Genes: WP_002515978.1

12. cytidine kinase (GTP), EC 2.7.1.213, 2.7.1.48
   Cytidine + GTP -> CMP + GDP + H+  (cytosol)
   Genes: WP_002515978.1

13. Cytidylate Kinase (CMP), EC 2.7.4.14, 2.7.4.25
   ATP + CMP <-> ADP + CDP  (cytosol)
   Genes: HMPREF9564_RS01590 or WP_002516760.1

14. adenylate kinase (CTP)
   AMP + CTP <-> ADP + CDP  (cytosol)
   Genes: 765066.3.2245_17.peg

15. Nucleoside-Diphosphate Kinase (ATP:CDP), EC 2.7.4.6
   ATP + CDP <-> ADP + CTP  (cytosol)
   Genes: HMPREF9564_RS03430 or WP_002515614.1

16. ribonucleoside-triphosphate reductase (CTP), EC 1.17.4.2
   CTP + Reduced thioredoxin -> dCTP + H2O + Oxidized thioredoxin  (cytosol)
   Genes: HMPREF9564_RS09180

17. adenylate kinase (dCTP)
   AMP + dCTP <-> ADP + dCDP  (cytosol)
   Genes: 765066.3.2245_17.peg

18. Cytidylate Kinase (dCMP), EC 2.7.4.13, 2.7.4.14, 2.7.4.25
   ATP + dCMP <-> ADP + dCDP  (cytosol)
   Genes: HMPREF9564_RS01590 or WP_002516760.1

19. Nucleoside-Diphosphate Kinase (ATP:dCDP), EC 2.7.4.6
   ATP + dCDP <-> ADP + dCTP  (cytosol)
   Genes: HMPREF9564_RS03430 or WP_002515614.1

20. Ribonucleoside-Diphosphate Reductase (CDP), EC 1.17.4.1
   CDP + Reduced thioredoxin -> dCDP + H2O + Oxidized thioredoxin  (cytosol)
   Genes: HMPREF9564_RS09265 or HMPREF9564_RS09270

21. Deoxyguanylate Kinase (dGMP:ATP), EC 2.7.4.12, 2.7.4.13, 2.7.4.8
   ATP + dGMP <-> ADP + dGDP  (cytosol)
   Genes: (HMPREF9564_RS01685 or WP_002516820.1) or (WP_002516820.1 or HMPREF9564_RS01685)

22. adenylate kinase (dGTP)
   AMP + dGTP <-> ADP + dGDP  (cytosol)
   Genes: 765066.3.2245_17.peg

23. Nucleoside-Diphosphate Kinase (ATP:dGDP), EC 2.7.4.6
   ATP + dGDP <-> ADP + dGTP  (cytosol)
   Genes: HMPREF9564_RS03430 or WP_002515614.1

24. Nucleoside triphosphate tripolyhydrolase, EC 3.1.5.1
   dGTP + H2O -> Deoxyguanosine + triphosphate(5-)  (cytosol)
   Genes: WP_002520457.1

25. adenylate kinase (Inorganic triphosphate), EC 2.7.4.3
   AMP + triphosphate(5-) <-> ADP + Diphosphate  (cytosol)
   Genes: WP_002515951.1 or HMPREF9564_RS01035

26. Deoxyuridine Kinase (ATP:Deoxyuridine), EC 2.7.1.145, 2.7.1.21
   ATP + Deoxyuridine -> ADP + dUMP + H+  (cytosol)
   Genes: HMPREF9564_RS02395 or WP_002518996.1

27. Thymidylate Synthase, EC 2.1.1.45
   dUMP + 5,10-Methylenetetrahydrofolate -> 7,8-Dihydrofolate + dTMP  (cytosol)
   Genes: 765066.3.1350_20.peg

28. DTMP Kinase, EC 2.7.4.12, 2.7.4.13, 2.7.4.9
   ATP + dTMP -> ADP + dTDP  (cytosol)
   Genes: HMPREF9564_RS07330 or WP_002517149.1

29. adenylate kinase (dTTP)
   AMP + dTTP <-> ADP + dTDP  (cytosol)
   Genes: 765066.3.2245_17.peg

30. Nucleoside-Diphosphate Kinase (ATP:dTDP), EC 2.7.4.6
   ATP + dTDP <-> ADP + dTTP  (cytosol)
   Genes: HMPREF9564_RS03430 or WP_002515614.1

31. ATP:dUMP Phosphotransferase, EC 3.2.1.18
   ATP + dUMP <-> ADP + dUDP  (cytosol)
   Genes: (WP_002516820.1 or HMPREF9564_RS01685) or WP_002517149.1

32. adenylate kinase (dUTP)
   AMP + dUTP <-> ADP + dUDP  (cytosol)
   Genes: 765066.3.2245_17.peg

33. Nucleoside-Diphosphate Kinase (ATP:dUDP), EC 2.7.4.6
   ATP + dUDP <-> ADP + dUTP  (cytosol)
   Genes: HMPREF9564_RS03430 or WP_002515614.1

34. Deoxyuridine Phosphorylase, EC 2.4.2.1, 2.4.2.2, 2.4.2.3, 2.4.2.4
   Deoxyuridine + phosphate <-> 2-Deoxy-D-ribose 1-phosphate + uracil  (cytosol)
   Genes: HMPREF9564_RS00525 or WP_002519602.1

35. IMP Dehydrogenase, EC 1.1.1.205
   H2O + IMP + NAD+ -> H+ + NADH + Xanthosine 5-phosphate  (cytosol)
   Genes: 765066.3.2316_19.peg

36. GMP Synthase, EC 6.3.5.2
   ATP + L-glutamine + H2O + Xanthosine 5-phosphate -> AMP + L-glutamate + GMP + 2 H+ + Diphosphate  (cytosol)
   Genes: 765066.3.1622_17.peg or 765066.3.2311_17.peg or 765066.3.2312_18.peg

37. Guanylate Kinase (GMP:ATP), EC 2.7.4.8
   ATP + GMP <-> ADP + GDP  (cytosol)
   Genes: (WP_002516820.1 or HMPREF9564_RS01685) or (WP_002516820.1 or HMPREF9564_RS01685)

38. guanylate kinase (GMPdATP), EC 2.7.4.8
   dATP + GMP <-> dADP + GDP  (cytosol)
   Genes: HMPREF9564_RS01685 or WP_002516820.1

39. adenylate kinase (dATP)
   AMP + dATP <-> ADP + dADP  (cytosol)
   Genes: 765066.3.2245_17.peg

40. Nucleoside-Diphosphate Kinase (ATP:dADP), EC 2.7.4.6
   ATP + dADP <-> ADP + dATP  (cytosol)
   Genes: HMPREF9564_RS03430 or WP_002515614.1

41. ATP:AMP Phosphotransferase Ec:2.7.4.11
   ATP + dAMP(2-) <-> ADP + dADP  (cytosol)
   Genes: WP_002515951.1 or HMPREF9564_RS01035

42. 5-Nucleotidase (GMP), EC 3.1.3.5
   GMP + H2O -> Guanosine + phosphate  (cytosol)
   Genes: HMPREF9564_RS09385 or HMPREF9564_RS09380 or HMPREF9564_RS09390

43. Guanosine ribohydrolase, EC 3.2.2.1
   Guanosine + H2O -> Guanine + D-ribose  (cytosol)
   Genes: HMPREF9564_RS09480 or WP_002519490.1

44. Guanosine Aminohydrolase, EC 3.5.4.15
   Guanosine + H2O + H+ <-> Ammonium + xanthosine  (cytosol)
   Genes: HMPREF9564_RS01995 or WP_002520514.1

45. Purine-Nucleoside Phosphorylase (Xanthosine), EC 2.4.2.-, 2.4.2.1
   phosphate + xanthosine <-> alpha-D-Ribose 1-phosphate + Xanthine  (cytosol)
   Genes: HMPREF9564_RS00525 or WP_002519602.1

46. Purine-Nucleoside Phosphorylase (Adenosine), EC 2.4.2.1
   Adenosine + phosphate <-> Adenine + alpha-D-Ribose 1-phosphate  (cytosol)
   Genes: HMPREF9564_RS00525 or WP_002519602.1

47. Xanthosine hydrolase, EC 3.2.2.8
   H2O + xanthosine -> D-ribose + Xanthine  (cytosol)
   Genes: HMPREF9564_RS09480 or WP_002519490.1

48. 5-Nucleotidase (XMP), EC 3.1.3.5
   H2O + Xanthosine 5-phosphate -> phosphate + xanthosine  (cytosol)
   Genes: HMPREF9564_RS09390 or HMPREF9564_RS09385 or HMPREF9564_RS09380

49. Inosine hydrolase, EC 3.2.2.8
   H2O + Inosine -> Hypoxanthine + D-ribose  (cytosol)
   Genes: HMPREF9564_RS09480 or WP_002519490.1

50. Nucleoside-Diphosphate Kinase (ATP:GDP), EC 2.7.4.6
   ATP + GDP <-> ADP + GTP  (cytosol)
   Genes: HMPREF9564_RS03430 or WP_002515614.1

51. Nucleoside-Diphosphate Kinase (ATP:DIDP), EC 2.7.4.6
   ATP + dIDP <-> ADP + dITP(4-)  (cytosol)
   Genes: WP_002515614.1

52. Nucleoside-Diphosphate Kinase (ATP:UDP), EC 2.7.4.6
   ATP + UDP <-> ADP + UTP  (cytosol)
   Genes: 765066.3.1743_16.peg

53. CTP Synthase (NH3), EC 6.3.4.2
   ATP + Ammonium + UTP -> ADP + CTP + 2 H+ + phosphate  (cytosol)
   Genes: HMPREF9564_RS00445 or (HMPREF9564_RS08845 or WP_002516335.1)

54. UTPcytidine 5-phosphotransferase, EC 2.7.1.48
   Cytidine + UTP -> CMP + H+ + UDP  (cytosol)
   Genes: WP_002515978.1

55. ribonucleoside-triphosphate reductase (UTP), EC 1.17.4.2
   Reduced thioredoxin + UTP -> dUTP + H2O + Oxidized thioredoxin  (cytosol)
   Genes: HMPREF9564_RS09180

56. Uridine triphosphate:AMP phosphotransferase, EC 2.7.4.10
   AMP + UTP <-> ADP + UDP  (cytosol)
   Genes: 765066.3.2245_17.peg

57. ATP:nucleoside-phosphate phosphotransferase
   ATP + Nucleoside phosphate <-> ADP + Nucleoside diphosphate  (cytosol)
   Genes: WP_002516820.1 or HMPREF9564_RS01685

58. 5-Nucleotidase (dAMP), EC 3.1.3.5, 3.1.3.89
   dAMP(2-) + H2O -> 2-deoxyadenosine + phosphate  (cytosol)
   Genes: HMPREF9564_RS09390 or HMPREF9564_RS09385 or HMPREF9564_RS09380

59. Deoxyadenosine Deaminase, EC 3.5.4.4
   2-deoxyadenosine + H2O + H+ -> Deoxyinosine + Ammonium  (cytosol)
   Genes: WP_002519568.1 or HMPREF9564_RS03935

60. 5-Nucleotidase (AMP), EC 3.1.3.5
   AMP + H2O -> Adenosine + phosphate  (cytosol)
   Genes: HMPREF9564_RS09385 or HMPREF9564_RS09380 or HMPREF9564_RS09390

61. Adenosine Kinase, EC 2.7.1.20, 2.7.1.74
   Adenosine + ATP -> ADP + AMP + H+  (cytosol)
   Genes: WP_002519108.1 or HMPREF9564_RS03580

62. 5-Nucleotidase (dGMP), EC 3.1.3.5, 3.1.3.89
   dGMP + H2O -> Deoxyguanosine + phosphate  (cytosol)
   Genes: HMPREF9564_RS09390 or HMPREF9564_RS09385 or HMPREF9564_RS09380

63. Ribonucleoside-Diphosphate Reductase (ADP), EC 1.17.4.1
   ADP + Reduced thioredoxin -> dADP + H2O + Oxidized thioredoxin  (cytosol)
   Genes: HMPREF9564_RS09265 or HMPREF9564_RS09270

64. Ribonucleoside-Diphosphate Reductase (GDP), EC 1.17.4.1
   GDP + Reduced thioredoxin -> dGDP + H2O + Oxidized thioredoxin  (cytosol)
   Genes: HMPREF9564_RS09265 or HMPREF9564_RS09270

65. Ribonucleoside-Diphosphate Reductase (UDP), EC 1.17.4.1
   Reduced thioredoxin + UDP -> dUDP + H2O + Oxidized thioredoxin  (cytosol)
   Genes: HMPREF9564_RS09265 or HMPREF9564_RS09270

66. ribonucleoside-triphosphate reductase (ATP), EC 1.17.4.2
   ATP + Reduced thioredoxin -> dATP + H2O + Oxidized thioredoxin  (cytosol)
   Genes: HMPREF9564_RS09180

67. ribonucleoside-triphosphate reductase (GTP), EC 1.17.4.2
   GTP + Reduced thioredoxin -> dGTP + H2O + Oxidized thioredoxin  (cytosol)
   Genes: HMPREF9564_RS09180

68. Sulfate Adenylyltransferase, EC 2.7.7.4
   ATP + H+ + sulfate -> 5-adenylyl sulfate(2-) + Diphosphate  (cytosol)
   Genes: 765066.3.619_4.peg or 765066.3.621_11.peg

69. Thymidine Kinase (ATP:Thymidine), EC 2.7.1.145, 2.7.1.21
   ATP + Thymidine -> ADP + dTMP + H+  (cytosol)
   Genes: HMPREF9564_RS02395 or WP_002518996.1

70. UMP Kinase, EC 2.7.4.14, 2.7.4.22, 2.7.4.4
   ATP + UMP <-> ADP + UDP  (cytosol)
   Genes: (HMPREF9564_RS01035 or WP_002515951.1) or (HMPREF9564_RS01685 or WP_002516820.1)

71. ITPcytidine 5-phosphotransferase, EC 2.7.4.14
   Cytidine + ITP(3-) -> CMP + H+ + IDP(3-)  (cytosol)
   Genes: HMPREF9564_RS01590 or WP_002516760.1

72. Nucleoside-Diphosphate Kinase (ATP:IDP), EC 2.7.4.6
   ATP + IDP(3-) <-> ADP + ITP(3-)  (cytosol)
   Genes: HMPREF9564_RS03430 or WP_002515614.1

Genes: HMPREF9564_RS01200, 765066.3.2245_17.peg, WP_002515951.1, HMPREF9564_RS01035, HMPREF9564_RS07065, WP_002519108.1, HMPREF9564_RS03580, HMPREF9564_RS00440, WP_002516495.1, 765066.3.371.peg, HMPREF9564_RS00445, HMPREF9564_RS08845, WP_002516335.1, WP_002515978.1, HMPREF9564_RS01590, WP_002516760.1, WP_002519568.1, HMPREF9564_RS03935, HMPREF9564_RS01685, WP_002516820.1, HMPREF9564_RS07330, WP_002517149.1, HMPREF9564_RS02395, WP_002518996.1, HMPREF9564_RS00525, WP_002519602.1, 765066.3.1622_17.peg, 765066.3.2311_17.peg, 765066.3.2312_18.peg, HMPREF9564_RS09480, WP_002519490.1, 765066.3.2316_19.peg, HMPREF9564_RS03430, WP_002515614.1, 765066.3.1743_16.peg, HMPREF9564_RS09390, HMPREF9564_RS09385, HMPREF9564_RS09380, WP_002520457.1, HMPREF9564_RS09265, HMPREF9564_RS09270, HMPREF9564_RS09180, 765066.3.619_4.peg, 765066.3.621_11.peg, 765066.3.1350_20.peg, HMPREF9564_RS01995, WP_002520514.1

Subsystem: Nucleotide interconversion